A KEGG organism pathway
Organism: Candidatus Arthromitus sp. SFB-mouse-Yit (Prokaryotes > Bacteria > Clostridia > Neoarthromitus)
Derived from the reference map by orthology, which does not show that the pathway is active here.

Reaction sequence 1 (genes listed for only part of it)
Step 1: Malonyl-[acyl-carrier protein] => Malonyl-[acp] methyl ester. Reaction R09543. No gene is listed for this step.
Step 2: Malonyl-[acp] methyl ester => 3-Ketoglutaryl-[acp] methyl ester. Malonyl-[acp] methyl ester + Malonyl-[acyl-carrier protein] <=> 3-Ketoglutaryl-[acp] methyl ester + CO2 + Acyl-carrier protein (R10115, EC 2.3.1.179). Catalysed by 3-oxoacyl-[acyl-carrier-protein] synthase II: fabF (MOUSESFB_0792).
Step 3: 3-Ketoglutaryl-[acp] methyl ester => 3-Hydroxyglutaryl-[acp] methyl ester. 3-Ketoglutaryl-[acp] methyl ester + NADPH + H+ <=> 3-Hydroxyglutaryl-[acp] methyl ester + NADP+ (R10116, EC 1.1.1.100). Catalysed by 3-oxoacyl-[acyl-carrier protein] reductase: fabG (MOUSESFB_0202), fabG (MOUSESFB_0793).
Step 4: 3-Hydroxyglutaryl-[acp] methyl ester => Enoylglutaryl-[acp] methyl ester. 3-Hydroxyglutaryl-[acp] methyl ester <=> Enoylglutaryl-[acp] methyl ester + H2O (R10117, EC 4.2.1.59). Catalysed by 3-hydroxyacyl-[acyl-carrier-protein] dehydratase: fabZ (MOUSESFB_0790).
Step 5: Enoylglutaryl-[acp] methyl ester => Glutaryl-[acp] methyl ester. Enoylglutaryl-[acp] methyl ester + NADPH + H+ <=> Glutaryl-[acp] methyl ester + NADP+ (R10118, EC 1.3.1.10). Catalysed by enoyl-[acyl-carrier protein] reductase I: fabI (MOUSESFB_1208).
Step 6: Glutaryl-[acp] methyl ester => 3-Ketopimeloyl-[acp] methyl ester. Glutaryl-[acp] methyl ester + Malonyl-[acyl-carrier protein] <=> 3-Ketopimeloyl-[acp] methyl ester + CO2 + Acyl-carrier protein (R10119, EC 2.3.1.179). Catalysed by 3-oxoacyl-[acyl-carrier-protein] synthase II: fabF.
Step 7: 3-Ketopimeloyl-[acp] methyl ester => 3-Hydroxypimeloyl-[acp] methyl ester. 3-Ketopimeloyl-[acp] methyl ester + NADPH + H+ <=> 3-Hydroxypimeloyl-[acp] methyl ester + NADP+ (R10120, EC 1.1.1.100). Catalysed by 3-oxoacyl-[acyl-carrier protein] reductase: fabG.
Step 8: 3-Hydroxypimeloyl-[acp] methyl ester => Enoylpimeloyl-[acp] methyl ester. 3-Hydroxypimeloyl-[acp] methyl ester <=> Enoylpimeloyl-[acp] methyl ester + H2O (R10121, EC 4.2.1.59). Catalysed by 3-hydroxyacyl-[acyl-carrier-protein] dehydratase: fabZ.
Step 9: Enoylpimeloyl-[acp] methyl ester => Pimeloyl-[acyl-carrier protein] methyl ester. Enoylpimeloyl-[acp] methyl ester + NADPH + H+ <=> Pimeloyl-[acyl-carrier protein] methyl ester + NADP+ (R10122, EC 1.3.1.10). Catalysed by enoyl-[acyl-carrier protein] reductase I: fabI.
Step 10: Pimeloyl-[acyl-carrier protein] methyl ester => Pimeloyl-[acyl-carrier protein]. Reaction R09725. No gene is listed for this step.

Reaction sequence 2 (genes listed for only part of it)
Step 1: IMP => N6-(1,2-Dicarboxyethyl)-AMP. GTP + IMP + L-Aspartate <=> GDP + Orthophosphate + N6-(1,2-Dicarboxyethyl)-AMP (R01135, EC 6.3.4.4). Catalysed by adenylosuccinate synthase: purA (MOUSESFB_1047).
Step 2: N6-(1,2-Dicarboxyethyl)-AMP => AMP. N6-(1,2-Dicarboxyethyl)-AMP <=> Fumarate + AMP (R01083, EC 4.3.2.2). Catalysed by adenylosuccinate lyase: purB (MOUSESFB_1045).
Step 3: AMP => ADP. ATP + AMP <=> 2 ADP (R00127, EC 2.7.4.3). Catalysed by adenylate kinase: adk (MOUSESFB_1285).
Step 4: ADP => ATP. Reaction R00331. No gene is listed for this step.

Reaction sequence 3 (genes listed for only part of it)
Step 1: UMP <=> UDP. ATP + UMP <=> ADP + UDP (R00158, EC 2.7.4.22). Catalysed by uridylate kinase: pyrH (MOUSESFB_0681).
Step 2: UDP <=> UTP. Reaction R00156. No gene is listed for this step.
Step 3: UTP => CTP. ATP + UTP + Ammonia <=> ADP + Orthophosphate + CTP (R00571, EC 6.3.4.2). Catalysed by CTP synthase: pyrG (MOUSESFB_1196). Alternatively: ATP + UTP + L-Glutamine + H2O <=> ADP + Orthophosphate + CTP + L-Glutamate (R00573, EC 6.3.4.2). Catalysed by CTP synthase: pyrG.
Step 4: CTP <=> CDP. Reaction R00570. No gene is listed for this step.

Reaction sequence 4 (genes listed for only part of it)
Step 1: Tetrahydrofolate => 5,10-Methylenetetrahydrofolate. 5,10-Methylenetetrahydrofolate + Glycine + H2O <=> Tetrahydrofolate + L-Serine (R00945, EC 2.1.2.1). Catalysed by glycine hydroxymethyltransferase: glyA (MOUSESFB_0796).
Step 2: 5,10-Methylenetetrahydrofolate <=> 5,10-Methenyltetrahydrofolate. 5,10-Methylenetetrahydrofolate + NADP+ <=> 5,10-Methenyltetrahydrofolate + NADPH (R01220, EC 1.5.1.5). Catalysed by methylenetetrahydrofolate dehydrogenase (NADP+) / methenyltetrahydrofolate cyclohydrolase: folD (MOUSESFB_0821).
Step 3: 5,10-Methenyltetrahydrofolate <=> 10-Formyltetrahydrofolate. 5,10-Methenyltetrahydrofolate + H2O <=> 10-Formyltetrahydrofolate + H+ (R01655, EC 3.5.4.9). Catalysed by methylenetetrahydrofolate dehydrogenase (NADP+) / methenyltetrahydrofolate cyclohydrolase: folD.
Step 4: 10-Formyltetrahydrofolate => Tetrahydrofolate. Reaction R00943. No gene is listed for this step.

Reaction sequence 5 (genes listed for only part of it)
Step 1: Pantothenate => D-4'-Phosphopantothenate. ATP + Pantothenate <=> ADP + D-4'-Phosphopantothenate (R03018, EC 2.7.1.33). Catalysed by type II pantothenate kinase: MOUSESFB_0378.
Step 2: D-4'-Phosphopantothenate => (R)-4'-Phosphopantothenoyl-L-cysteine. Reaction R04230 or R04231. No gene is listed for this step.
Step 3: (R)-4'-Phosphopantothenoyl-L-cysteine => Pantetheine 4'-phosphate. Reaction R03269. No gene is listed for this step.
Step 4: Pantetheine 4'-phosphate => Dephospho-CoA. ATP + Pantetheine 4'-phosphate <=> Diphosphate + Dephospho-CoA (R03035, EC 2.7.7.3). Catalysed by pantetheine-phosphate adenylyltransferase: coaD (MOUSESFB_0580).
Step 5: Dephospho-CoA => CoA. ATP + Dephospho-CoA <=> ADP + CoA (R00130, EC 2.7.1.24). Catalysed by dephospho-CoA kinase: coaE (MOUSESFB_0243).

Further reactions
- L-Glutamate => L-Glutamyl-tRNA(Glu). tRNA(Glu) + L-Glutamate + ATP <=> L-Glutamyl-tRNA(Glu) + Diphosphate + AMP (R05578, EC 6.1.1.17). Catalysed by glutamyl-tRNA synthetase: gltX (MOUSESFB_1123).
- Riboflavin => FMN. ATP + Riboflavin <=> ADP + FMN (R00549, EC 2.7.1.26). Catalysed by riboflavin kinase / FMN adenylyltransferase: ribF (MOUSESFB_0695).
- FMN => FAD. ATP + FMN <=> Diphosphate + FAD (R00161, EC 2.7.7.2). Catalysed by riboflavin kinase / FMN adenylyltransferase: ribF.
- L-Tyrosine => Iminoglycine. L-Tyrosine + S-Adenosyl-L-methionine + Reduced acceptor <=> Iminoglycine + 4-Cresol + 5'-Deoxyadenosine + L-Methionine + Acceptor (R10246, EC 4.1.99.19). Catalysed by 2-iminoacetate synthase: thiH (MOUSESFB_0854).
- Cob(II)yrinate a,c diamide => Adenosyl cobyrinate a,c diamide. 2 ATP + 2 Cob(II)yrinate a,c diamide + [Reduced NADPH---hemoprotein reductase] <=> 2 Triphosphate + 2 Adenosyl cobyrinate a,c diamide + [Oxidized NADPH---hemoprotein reductase] (R12184, EC 2.5.1.17). Catalysed by cob(I)alamin adenosyltransferase: MOUSESFB_0984.
- L-Formylkynurenine => L-Kynurenine. L-Formylkynurenine + H2O <=> Formate + L-Kynurenine (R01959, EC 3.5.1.9). Catalysed by arylformamidase: MOUSESFB_0368.
- Nicotinate D-ribonucleotide => Deamino-NAD+. ATP + Nicotinate D-ribonucleotide <=> Diphosphate + Deamino-NAD+ (R03005, EC 2.7.7.18). Catalysed by nicotinate-nucleotide adenylyltransferase: nadD (MOUSESFB_0398).
- Deamino-NAD+ => NAD+. ATP + Deamino-NAD+ + L-Glutamine + H2O <=> AMP + Diphosphate + NAD+ + L-Glutamate (R00257, EC 6.3.5.1). Catalysed by NAD+ synthase (glutamine-hydrolysing): nadE (MOUSESFB_0197).
- D-Fructose 6-phosphate => D-Mannose 6-phosphate. D-Mannose 6-phosphate <=> D-Fructose 6-phosphate (R00772, EC 5.3.1.8). Catalysed by mannose-6-phosphate isomerase: manA (MOUSESFB_0245).
- Dihydrofolate <=> Tetrahydrofolate. Tetrahydrofolate + NAD+ <=> Dihydrofolate + NADH + H+ (R00936, EC 1.5.1.3). Catalysed by dihydrofolate reductase: MOUSESFB_0423.
- Dihydrofolate <=> Tetrahydrofolate. Tetrahydrofolate + NADP+ <=> Dihydrofolate + NADPH + H+ (R00939, EC 1.5.1.3). Catalysed by dihydrofolate reductase: MOUSESFB_0423.
- D-Glucose 1-phosphate => UDP-glucose. UTP + D-Glucose 1-phosphate <=> Diphosphate + UDP-glucose (R00289, EC 2.7.7.9). Catalysed by UTP--glucose-1-phosphate uridylyltransferase: MOUSESFB_0056.
- Thiamine => Thiamin diphosphate. ATP + Thiamine <=> AMP + Thiamin diphosphate (R00619, EC 2.7.6.2). Catalysed by thiamine pyrophosphokinase: thi80 (MOUSESFB_0567).
- Dethiobiotin => Biotin. Dethiobiotin + Sulfur donor + 2 S-Adenosyl-L-methionine + 2 e- + 2 H+ <=> Biotin + 2 L-Methionine + 2 5'-Deoxyadenosine (R01078, EC 2.8.1.6). Catalysed by biotin synthase: bioB (MOUSESFB_0855).
- L-Valine <=> 3-Methyl-2-oxobutanoic acid. L-Valine + 2-Oxoglutarate <=> 3-Methyl-2-oxobutanoic acid + L-Glutamate (R01214, EC 2.6.1.42). Catalysed by branched-chain amino acid aminotransferase: ilvE1 (MOUSESFB_0510), ilvE1 (MOUSESFB_0526).
- 3-Aminopropanal => beta-Alanine. 3-Aminopropanal + NAD+ + H2O <=> beta-Alanine + NADH + H+ (R00904, EC 1.2.1.3). Catalysed by aldehyde dehydrogenase (NAD+): ywdH (MOUSESFB_0206).
- D-Ribose 5-phosphate + D-Glyceraldehyde 3-phosphate + L-Glutamine => Pyridoxal phosphate. D-Ribose 5-phosphate + D-Glyceraldehyde 3-phosphate + L-Glutamine <=> Pyridoxal phosphate + L-Glutamate + 3 H2O + Orthophosphate (R10089, EC 4.3.3.6). Catalysed by pyridoxal 5'-phosphate synthase pdxS subunit: pdxS (MOUSESFB_0743); pyridoxal 5'-phosphate synthase pdxT subunit: pdxT (MOUSESFB_0742).
- NAD+ => NADP+. ATP + NAD+ <=> ADP + NADP+ (R00104, EC 2.7.1.23). Catalysed by NAD+ kinase: MOUSESFB_0617.
- Dihydrofolate <=> Folate. Dihydrofolate + NAD+ <=> Folate + NADH + H+ (R02235, EC 1.5.1.3). Catalysed by dihydrofolate reductase: MOUSESFB_0423.
- Folate => Tetrahydrofolate. Tetrahydrofolate + 2 NAD+ <=> Folate + 2 NADH + 2 H+ (R00937, EC 1.5.1.3). Catalysed by dihydrofolate reductase: MOUSESFB_0423.
- Folate => Tetrahydrofolate. Tetrahydrofolate + 2 NADP+ <=> Folate + 2 NADPH + 2 H+ (R00940, EC 1.5.1.3). Catalysed by dihydrofolate reductase: MOUSESFB_0423.
- Dihydrofolate <=> Folate. Dihydrofolate + NADP+ <=> Folate + NADPH + H+ (R02236, EC 1.5.1.3). Catalysed by dihydrofolate reductase: MOUSESFB_0423.
- L-Methionine => S-Adenosyl-L-methionine. Orthophosphate + Diphosphate + S-Adenosyl-L-methionine <=> ATP + L-Methionine + H2O (R00177, EC 2.5.1.6). Catalysed by S-adenosylmethionine synthetase: metK (MOUSESFB_1181).
- Nicotinate => Nicotinate D-ribonucleotide. Nicotinate D-ribonucleotide + Diphosphate + ADP + Orthophosphate <=> Nicotinate + 5-Phospho-alpha-D-ribose 1-diphosphate + ATP + H2O + H+ (R01724, EC 6.3.4.21). Catalysed by nicotinate phosphoribosyltransferase: pncB (MOUSESFB_0508).
- Cob(I)alamin => Cobamide coenzyme. ATP + Cob(I)alamin <=> Triphosphate + Cobamide coenzyme (R01492, EC 2.5.1.17). Catalysed by cob(I)alamin adenosyltransferase: MOUSESFB_0984.
- L-Cysteine => [Enzyme]-S-sulfanylcysteine. [Enzyme]-cysteine + L-Cysteine <=> [Enzyme]-S-sulfanylcysteine + L-Alanine (R07460, EC 2.8.1.7). Catalysed by cysteine desulfurase: nifS (MOUSESFB_0785).
- 7,8-Dihydrobiopterin => Tetrahydrobiopterin. Tetrahydrobiopterin + NADP+ <=> 7,8-Dihydrobiopterin + NADPH + H+ (R11765, EC 1.5.1.3). Catalysed by dihydrofolate reductase: MOUSESFB_0423.

Name of this pathway: Biosynthesis of cofactors - Candidatus Arthromitus sp. SFB-mouse-Yit
KEGG pathway asm01240
Class: Pathway map

Modules complete in this genome
- Pyridoxal phosphate biosynthesis, R5P + glyceraldehyde-3P + glutamine => pyridoxal-P (M00916)
